# De Novo Triacylglycerol Biosynthesis TG(18:4(6Z,9Z,12Z,15Z)/20:3(8Z,11Z,14Z)/22:5(7Z,10Z,13Z,16Z,19Z)) (SMP0067352, PW068362)

Organism: Mus musculus
Category: Metabolic

## Summary
A triglyceride (TG, triacylglycerol, TAG, or triacylglyceride) is an ester derived from glycerol and three fatty acids. Triglycerides are the main constituents of body fat in humans and other animals, as well as vegetable fat. They are also present in the blood to enable the bidirectional transference of adipose fat and blood glucose from the liver, and are a major component of human skin oils (Wikipedia). De novo biosynthesis of triglycerides is also known as the phosphatidic acid pathway, and it is mainly associated with the liver and adipose tissue. All membrane-localized enzymes are coloured dark green in the image. First, dihydroxyacetone phosphate (or glycerone phosphate) from glycolysis is used by the cytosolic enzyme glycerol-3-phosphate dehydrogenase [NAD(+)] to synthesize sn-glycerol 3-phosphate. Second, the mitochondrial outer membrane enzyme glycerol-3-phosphate acyltransferase esterifies an acyl-group to the sn-1 position of sn-glycerol 3-phosphate to form 1-acyl-sn-glycerol 3-phosphate (lysophosphatidic acid or LPA). The next three steps are localized to the endoplasmic reticulum membrane. The enzyme 1-acyl-sn-glycerol-3-phosphate acyltransferase converts LPA into phosphatidic acid (1,2-diacyl-sn-glycerol 3-phosphate) by esterifying an acyl-group to the sn-2 position of the glycerol backbone. Next, magnesium-dependent phosphatidate phosphatase catalyzes the conversion of phosphatidic acid into diacylglycerol. Last, the enzyme diacylglycerol O-acyltransferase synthesizes triacylglycerol from diacylglycerol and a fatty acyl-CoA.

## Reactions
1. NADH + Dihydroxyacetone phosphate + Hydrogen Ion => NAD + Glycerol 3-phosphate; catalysed by Glycerol-3-phosphate dehydrogenase [NAD(+)], cytoplasmic (Gpd1)
2. Glycerol 3-phosphate + Stearidonoyl-CoA => Coenzyme A + LPA(18:4(6Z,9Z,12Z,15Z)/0:0); catalysed by Glycerol-3-phosphate acyltransferase 1, mitochondrial (Gpam)
3. Transport: LPA(18:4(6Z,9Z,12Z,15Z)/0:0) [Mitochondrial Outer Membrane] => LPA(18:4(6Z,9Z,12Z,15Z)/0:0) [Endoplasmic Reticulum Membrane]
4. Dihomo-gamma-Linolenoyl-CoA + LPA(18:4(6Z,9Z,12Z,15Z)/0:0) => Coenzyme A + PA(18:4(6Z,9Z,12Z,15Z)/20:3(8Z,11Z,14Z)); catalysed by 1-acyl-sn-glycerol-3-phosphate acyltransferase beta (Agpat2)
5. Water + PA(18:4(6Z,9Z,12Z,15Z)/20:3(8Z,11Z,14Z)) => DG(18:4(6Z,9Z,12Z,15Z)/20:3(8Z,11Z,14Z)/0:0) + Phosphate; catalysed by Phosphatidate phosphatase LPIN1 (Lpin1)
6. Clupanodonoyl-CoA + DG(18:4(6Z,9Z,12Z,15Z)/20:3(8Z,11Z,14Z)/0:0) => Coenzyme A + TG(18:4(6Z,9Z,12Z,15Z)/20:3(8Z,11Z,14Z)/22:5(7Z,10Z,13Z,16Z,19Z)); catalysed by Diacylglycerol O-acyltransferase 1 (Dgat1)

## Linked pathways
Glycolysis via Dihydroxyacetone phosphate

## Proteins
Diacylglycerol O-acyltransferase 1 (Dgat1, Q9Z2A7); Glycerol-3-phosphate acyltransferase 1, mitochondrial (Gpam, Q61586); Phosphatidate phosphatase LPIN1 (Lpin1, Q91ZP3); 1-acyl-sn-glycerol-3-phosphate acyltransferase beta (Agpat2, Q8K3K7); Glycerol-3-phosphate dehydrogenase [NAD(+)], cytoplasmic (Gpd1, P13707)

## Metabolites
Clupanodonoyl-CoA; Coenzyme A; DG(18:4(6Z,9Z,12Z,15Z)/20:3(8Z,11Z,14Z)/0:0); Dihomo-gamma-Linolenoyl-CoA; Dihydroxyacetone phosphate; Glycerol 3-phosphate; Hydrogen Ion; LPA(18:4(6Z,9Z,12Z,15Z)/0:0); NAD; NADH; PA(18:4(6Z,9Z,12Z,15Z)/20:3(8Z,11Z,14Z)); Phosphate; Stearidonoyl-CoA; TG(18:4(6Z,9Z,12Z,15Z)/20:3(8Z,11Z,14Z)/22:5(7Z,10Z,13Z,16Z,19Z)); Water